Glutamate metabolism in Staphylococcus aureus M1367
Subsystem of AGORA2 Staphylococcus aureus M1367, a genome-scale metabolic model of Staphylococcus aureus M1367, version 2.01. It holds 9 reactions and 10 genes.

- 1-Pyrroline-5-carboxylate + 2 H2O + NAD+ => L-glutamate + H+ + NADH in the cytosol. 1-pyrroline-5-carboxylate dehydrogenase (EC 1.5.1.12), encoded by U7Y_RS14455.
- ATP + L-glutamate + Ammonium => ADP + L-glutamine + H+ + phosphate in the cytosol. Glutamine Synthetase (EC 6.3.1.2), encoded by 1158490.3.767_18.peg.
- 2 L-glutamate + NADP+ <=> 2-Oxoglutarate + L-glutamine + H+ + NADPH in the cytosol. L-Glutamate:NADP+ oxidoreductase (transaminating) (EC 1.4.1.13), encoded by U7Y_RS17335 and U7Y_RS17330.
- 2-Oxoglutarate + D-alanine <=> D-Glutamate + Pyruvate in the cytosol. D-alanine transaminase (EC 2.6.1.21), encoded by U7Y_RS10355.
- D-Glutamate <=> L-glutamate in the cytosol. glutamate racemase (EC 5.1.1.3), encoded by 1158490.3.603.peg.
- L-glutamate + H2O + NAD+ => 2-Oxoglutarate + H+ + NADH + Ammonium in the cytosol. glutamate dehydrogenase (NAD) (EC 1.4.1.4), encoded by 1158490.3.415_6.peg.
- L-glutamate + H2O + NADP+ <=> 2-Oxoglutarate + H+ + NADPH + Ammonium in the cytosol. glutamate dehydrogenase (NADP) (EC 1.4.1.4), encoded by 1158490.3.415_2.peg.
- 2-Oxoglutarate + L-glutamine + H+ + NADH => 2 L-glutamate + NAD+ in the cytosol. glutamate synthase (NADH2) (EC 1.4.1.13), encoded by 1158490.3.2648_1.peg or 1158490.3.2649_2.peg.
- L-Glutamate 5-semialdehyde + H2O + NAD+ => L-glutamate + 2 H+ + NADH in the cytosol. 1-pyrroline-5-carboxylate dehydrogenase (EC 1.5.1.12), encoded by U7Y_RS14455.

Genes: U7Y_RS10355, 1158490.3.767_18.peg, 1158490.3.415_6.peg, 1158490.3.415_2.peg, U7Y_RS17335, U7Y_RS17330, 1158490.3.603.peg, 1158490.3.2648_1.peg, 1158490.3.2649_2.peg, U7Y_RS14455